CoA synthesis in Bacteroides dorei CL02T12C06
Subsystem of AGORA2 Bacteroides dorei CL02T12C06, a genome-scale metabolic model of Bacteroides dorei CL02T12C06, version 2.01. It holds 12 reactions and 14 genes.

1. acyl-carrier protein synthase (ACPS1), EC 2.7.8.7
   apoprotein + CoA -> acyl carrier protein + H+ + adenosine 3,5-bismonophosphate(4-)  (cytosol)
   Genes: HMPREF1064_RS08625 or WP_008654694.1

2. ATP:Pantothenate 4-Phosphotransferase (r0578), EC 2.7.1.33
   ATP + pantetheine <-> ADP + H+ + Pantetheine 4-phosphate  (cytosol)
   Genes: 997876.3.4196_8.peg or 997876.3.680_9.peg

3. Phosphopantetheine Adenylyltransferase (Ec 2.7.7.3) (PTPAT)
   ATP + H+ + Pantetheine 4-phosphate -> Dephospho-CoA + Diphosphate  (cytosol)
   Genes: 997876.3.1540_15.peg or 997876.3.4375_16.peg

4. Dephospho Coenzyme A Kinase (DPCOAK), EC 2.7.1.24
   ATP + Dephospho-CoA -> ADP + CoA + H+  (cytosol)
   Genes: 997876.3.4178_12.peg

5. 2 dehydropantoate formaldehyde lyase 3 methyl 2 oxobutanoate forming (2DHPL)
   2-Dehydropantoate <-> 3-methyl-2-oxobutanoate + formaldehyde  (cytosol)
   Genes: HMPREF1064_RS03345 or HMPREF1064_RS00415

6. 3-methyl-2-oxobutanoate hydroxymethyltransferase (MOHMT), EC 2.1.2.11
   3-methyl-2-oxobutanoate + H2O + 5,10-Methylenetetrahydrofolate -> 2-Dehydropantoate + 5,6,7,8-Tetrahydrofolate  (cytosol)
   Genes: 997876.3.456.peg

7. 2-dehydropantoate 2-reductase (DPR), EC 1.1.1.169
   2-Dehydropantoate + H+ + NADPH -> NADP+ + (R)-Pantoate  (cytosol)
   Genes: 997876.3.1577.peg

8. pantothenate synthase (PANTS), EC 6.3.2.1
   beta-alanine + ATP + (R)-Pantoate -> AMP + H+ + (R)-Pantothenate + Diphosphate  (cytosol)
   Genes: 997876.3.349.peg

9. Pantothenate Kinase (PNTK), EC 2.7.1.33
   ATP + (R)-Pantothenate -> D-4-Phosphopantothenate + ADP + H+  (cytosol)
   Genes: 997876.3.4196_8.peg or 997876.3.680_9.peg

10. Phosphopantothenate-Cysteine Ligase (PPNCL3), EC 6.3.2.-, 6.3.2.5
   D-4-Phosphopantothenate + ATP + L-cysteine -> N-((R)-4-Phosphopantothenoyl)-L-cysteine + AMP + H+ + Diphosphate  (cytosol)
   Genes: HMPREF1064_RS23005

11. Phosphopantothenoylcysteine Decarboxylase (PPCDC), EC 4.1.1.36
   N-((R)-4-Phosphopantothenoyl)-L-cysteine + H+ -> CO2 + Pantetheine 4-phosphate  (cytosol)
   Genes: 997876.3.355.peg

12. (R)-4-Phosphopantothenate:L-Cysteine Ligase Ec:6.3.2.5 (r0671)
   D-4-Phosphopantothenate + CTP + L-cysteine -> N-((R)-4-Phosphopantothenoyl)-L-cysteine + CMP + H+ + Diphosphate  (cytosol)
   Genes: 997876.3.355.peg